One subsystem of Lactobacillus casei subsp. casei ATCC 393 (Tjmoutinho/Lactobacillus), a genome-scale metabolic model of Lacticaseibacillus casei DSM 20011 = JCM 1134 = ATCC 393: 11 reactions and 17 genes.
The model file names no subsystems; reactions are grouped by the subsystem or pathway that their identifiers have in BiGG, VMH, KEGG or MetaCyc, so a group may be only a fragment of its pathway.

- NADPH + H+ + L-Sorbose 1P ⇌ NADP + Sorbitol 6-phosphate in the cytosol. rxn02313 (EC 1.1.1.-), encoded by 219334_._4_._peg_._256.
- ATP + L-Fucose ⇌ ADP + H+ + L-Fucose 1-phosphate in the cytosol. ATP:6-deoxy-L-galactose 1-phosphotransferase (EC 2.7.1.52), encoded by 219334_._4_._peg_._1252.
- ATP + D-Fructose ⇌ ADP + H+ + D-fructose-1-phosphate in the cytosol. ATP:D-fructose 1-phosphotransferase (EC 2.7.1.3), encoded by 219334_._4_._peg_._1815.
- ATP + D-fructose-1-phosphate ⇌ ADP + H+ + D-fructose-1,6-bisphosphate in the cytosol. ATP:D-fructose-1-phosphate 6-phosphotransferase (EC 2.7.1.56), encoded by ((219334_._4_._peg_._2527 or 219334_._4_._peg_._488) and 219334_._4_._peg_._1252) or 219334_._4_._peg_._474.
- D-fructose-1-phosphate ⇌ Glycerone-phosphate + D-Glyceraldehyde in the cytosol. D-Fructose 1-phosphate D-glyceraldehyde-3-phosphate-lyase (EC 4.1.2.13), encoded by 219334_._4_._peg_._108 or 219334_._4_._peg_._181 or 219334_._4_._peg_._322.
- L-Rhamnulose 1-phosphate ⇌ Glycerone-phosphate + L-Lactaldehyde in the cytosol. L-Rhamnulose-1-phosphate lactaldehyde-lyase (EC 4.1.2.19), encoded by 219334_._4_._peg_._1828 or 219334_._4_._peg_._2583.
- L-Fucose ⇌ L-Fuculose in the cytosol. L-fucose aldose-ketose-isomerase (EC 5.3.1.25, 5.3.1.3), encoded by 219334_._4_._peg_._2547.
- ATP + L-Fuculose ⇌ ADP + H+ + L-Fuculose1-phosphate in the cytosol. ATP:L-fuculose 1-phosphotransferase (EC 2.7.1.51), encoded by 219334_._4_._peg_._2545.
- L-Rhamnose ⇌ L-Rhamnulose in the cytosol. L-Rhamnose ketol-isomerase (EC 5.3.1.14), encoded by 219334_._4_._peg_._2584 or 219334_._4_._peg_._2584.
- ATP + L-Rhamnulose ⇌ ADP + H+ + L-Rhamnulose 1-phosphate in the cytosol. ATP:L-rhamnulose 1-phosphotransferase (EC 2.7.1.5), encoded by 219334_._4_._peg_._2546 or 219334_._4_._peg_._2587.
- D-mannose-6-phosphate ⇌ D-Mannose1-phosphate in the cytosol. D-Mannose 6-phosphate 1,6-phosphomutase (EC 5.4.2.8), encoded by 219334_._4_._peg_._851.

Subsystem: Fructose and mannose metabolism